A KEGG organism pathway
Organism: Burkholderia humptydooensis 2002721687 (Prokaryotes > Bacteria > Betaproteobacteria > Burkholderia)
The steps and any description are KEGG's general ones. This genome's genes are matched to them by orthology.

## Reaction sequence 1
Step 1: Pyruvate + Thiamin diphosphate => 2-(alpha-Hydroxyethyl)thiamine diphosphate. Pyruvate + Thiamin diphosphate <=> 2-(alpha-Hydroxyethyl)thiamine diphosphate + CO2 (R00014, EC 1.2.4.1). Catalysed by pyruvate dehydrogenase E1 component: aceE (BW21_1482), aceE (BW21_3762).
Step 2: 2-(alpha-Hydroxyethyl)thiamine diphosphate + Enzyme N6-(lipoyl)lysine <=> [Dihydrolipoyllysine-residue acetyltransferase] S-acetyldihydrolipoyllysine + Thiamin diphosphate (R03270, EC 1.2.4.1). Catalysed by pyruvate dehydrogenase E1 component: aceE.
Step 3: [Dihydrolipoyllysine-residue acetyltransferase] S-acetyldihydrolipoyllysine => Acetyl-CoA + Enzyme N6-(dihydrolipoyl)lysine. Acetyl-CoA + Enzyme N6-(dihydrolipoyl)lysine <=> CoA + [Dihydrolipoyllysine-residue acetyltransferase] S-acetyldihydrolipoyllysine (R02569, EC 2.3.1.12). Catalysed by pyruvate dehydrogenase E2 component (dihydrolipoyllysine-residue acetyltransferase): aceF (BW21_1483), BW21_1795.
* Alternative to steps 1-3: Pyruvate => Acetyl-CoA. Pyruvate + CoA + NAD+ <=> Acetyl-CoA + CO2 + NADH + H+ (R00209, EC 1.2.1.104). Catalysed by pyruvate dehydrogenase E1 component: aceE; dihydrolipoyl dehydrogenase: lpdA (BW21_1484), lpdA (BW21_2271), lpdA (BW21_4371); pyruvate dehydrogenase E2 component (dihydrolipoyllysine-residue acetyltransferase): aceF, BW21_1795.
Step 4: Enzyme N6-(dihydrolipoyl)lysine <=> Enzyme N6-(lipoyl)lysine. Enzyme N6-(dihydrolipoyl)lysine + NAD+ <=> Enzyme N6-(lipoyl)lysine + NADH + H+ (R07618, EC 1.8.1.4). Catalysed by dihydrolipoyl dehydrogenase: lpdA.

## Reaction sequence 2
Step 1: Octanoyl-[acp] => [Lipoyl-carrier protein E2]-N6-octanoyl-L-lysine. Octanoyl-[acp] + Lipoyl-carrier protein E2 <=> [Lipoyl-carrier protein E2]-N6-octanoyl-L-lysine + Acyl-carrier protein (R12427, EC 2.3.1.181). Catalysed by lipoyl(octanoyl) transferase: lipB (BW21_3471).
Step 2: [Lipoyl-carrier protein E2]-N6-octanoyl-L-lysine => Enzyme N6-(dihydrolipoyl)lysine. [Lipoyl-carrier protein E2]-N6-octanoyl-L-lysine + [Fe-S] cluster scaffold protein carrying a [4Fe-4S]2+ cluster + 2 S-Adenosyl-L-methionine + 2 Reduced [2Fe-2S] ferredoxin + 8 H+ <=> Enzyme N6-(dihydrolipoyl)lysine + [Fe-S] cluster scaffold protein + 2 Hydrogen sulfide + 4 Fe2+ + 2 L-Methionine + 2 5'-Deoxyadenosine + 2 Oxidized [2Fe-2S] ferredoxin (R12423, EC 2.8.1.8). Catalysed by lipoyl synthase: lipA (BW21_3470).
Step 3: From the substrate of step 1: Octanoyl-[acp] => [Glycine cleavage system H]-N6-octanoyl-L-lysine. Octanoyl-[acp] + Glycine cleavage system H <=> [Glycine cleavage system H]-N6-octanoyl-L-lysine + Acyl-carrier protein (R12428, EC 2.3.1.181). Catalysed by lipoyl(octanoyl) transferase: lipB.
Step 4: [Glycine cleavage system H]-N6-octanoyl-L-lysine => Dihydrolipoylprotein. [Glycine cleavage system H]-N6-octanoyl-L-lysine + [Fe-S] cluster scaffold protein carrying a [4Fe-4S]2+ cluster + 2 S-Adenosyl-L-methionine + 2 Reduced [2Fe-2S] ferredoxin + 8 H+ <=> Dihydrolipoylprotein + [Fe-S] cluster scaffold protein + 2 Hydrogen sulfide + 4 Fe2+ + 2 L-Methionine + 2 5'-Deoxyadenosine + 2 Oxidized [2Fe-2S] ferredoxin (R12424, EC 2.8.1.8). Catalysed by lipoyl synthase: lipA.

## Reaction sequence 3
Step 1: Glycine + Lipoylprotein <=> [Protein]-S8-aminomethyldihydrolipoyllysine + CO2 (R03425, EC 1.4.4.2). Catalysed by glycine cleavage system P protein (glycine dehydrogenase): gcvP (BW21_274).
Step 2: [Protein]-S8-aminomethyldihydrolipoyllysine + Tetrahydrofolate <=> Dihydrolipoylprotein + 5,10-Methylenetetrahydrofolate + Ammonia (R04125, EC 2.1.2.10). Catalysed by glycine cleavage system T protein (aminomethyltransferase): gcvT (BW21_276).
Step 3: Dihydrolipoylprotein <=> Lipoylprotein. Dihydrolipoylprotein + NAD+ <=> Lipoylprotein + NADH + H+ (R03815, EC 1.8.1.4). Catalysed by dihydrolipoyl dehydrogenase: lpdA.
Step 4: From the substrate of step 2: Glycine + Tetrahydrofolate => Ammonia + 5,10-Methylenetetrahydrofolate. Glycine + Tetrahydrofolate + NAD+ <=> 5,10-Methylenetetrahydrofolate + Ammonia + CO2 + NADH + H+ (R01221, EC 1.4.1.27). Catalysed by glycine cleavage system P protein (glycine dehydrogenase): gcvP; dihydrolipoyl dehydrogenase: lpdA; glycine cleavage system T protein (aminomethyltransferase): gcvT; glycine cleavage system H protein: gcvH (BW21_275).

## Further reactions
* Links Enzyme N6-(dihydrolipoyl)lysine + 2-Methylpropanoyl-CoA and [Dihydrolipoyllysine-residue (2-methylpropanoyl)transferase] S-(2-methylpropanoyl)dihydrolipoyllysine. 2-Methylpropanoyl-CoA + Enzyme N6-(dihydrolipoyl)lysine <=> CoA + [Dihydrolipoyllysine-residue (2-methylpropanoyl)transferase] S-(2-methylpropanoyl)dihydrolipoyllysine (R02662, EC 2.3.1.168). Catalysed by 2-oxoisovalerate dehydrogenase E2 component (dihydrolipoyl transacylase): BW21_4134, bkdB (BW21_4370).
* Links Enzyme N6-(dihydrolipoyl)lysine + (S)-2-Methylbutanoyl-CoA and [Dihydrolipoyllysine-residue (2-methylpropanoyl)transferase] S-(2-methylbutanoyl)dihydrolipoyllysine. (S)-2-Methylbutanoyl-CoA + Enzyme N6-(dihydrolipoyl)lysine <=> CoA + [Dihydrolipoyllysine-residue (2-methylpropanoyl)transferase] S-(2-methylbutanoyl)dihydrolipoyllysine (R03174, EC 2.3.1.168). Catalysed by 2-oxoisovalerate dehydrogenase E2 component (dihydrolipoyl transacylase): BW21_4134, bkdB.
* Links Enzyme N6-(dihydrolipoyl)lysine + 3-Methylbutanoyl-CoA and [Dihydrolipoyllysine-residue (2-methylpropanoyl)transferase] S-(3-methylbutanoyl)dihydrolipoyllysine. 3-Methylbutanoyl-CoA + Enzyme N6-(dihydrolipoyl)lysine <=> CoA + [Dihydrolipoyllysine-residue (2-methylpropanoyl)transferase] S-(3-methylbutanoyl)dihydrolipoyllysine (R04097, EC 2.3.1.168). Catalysed by 2-oxoisovalerate dehydrogenase E2 component (dihydrolipoyl transacylase): BW21_4134, bkdB.
* 2-Oxoglutarate + Thiamin diphosphate => 3-Carboxy-1-hydroxypropyl-ThPP. 2-Oxoglutarate + Thiamin diphosphate <=> 3-Carboxy-1-hydroxypropyl-ThPP + CO2 (R00621, EC 1.2.4.2). Catalysed by 2-oxoglutarate dehydrogenase E1 component: sucA (BW21_2273).
* 3-Carboxy-1-hydroxypropyl-ThPP + Enzyme N6-(lipoyl)lysine <=> [Dihydrolipoyllysine-residue succinyltransferase] S-succinyldihydrolipoyllysine + Thiamin diphosphate (R03316, EC 1.2.4.2). Catalysed by 2-oxoglutarate dehydrogenase E1 component: sucA.
* Links Thiamin diphosphate + 3-Methyl-2-oxobutanoic acid and 2-Methyl-1-hydroxypropyl-ThPP. 3-Methyl-2-oxobutanoic acid + Thiamin diphosphate <=> 2-Methyl-1-hydroxypropyl-ThPP + CO2 (R07599, EC 1.2.4.4). Catalysed by 2-oxoisovalerate dehydrogenase E1 component subunit alpha: pdhA (BW21_4136), bkdA1 (BW21_4368); 2-oxoisovalerate dehydrogenase E1 component subunit beta: BW21_4135, bkdA2 (BW21_4369).
* Links 2-Methyl-1-hydroxypropyl-ThPP + Enzyme N6-(lipoyl)lysine and Thiamin diphosphate + [Dihydrolipoyllysine-residue (2-methylpropanoyl)transferase] S-(2-methylpropanoyl)dihydrolipoyllysine. 2-Methyl-1-hydroxypropyl-ThPP + Enzyme N6-(lipoyl)lysine <=> [Dihydrolipoyllysine-residue (2-methylpropanoyl)transferase] S-(2-methylpropanoyl)dihydrolipoyllysine + Thiamin diphosphate (R07600, EC 1.2.4.4). Catalysed by 2-oxoisovalerate dehydrogenase E1 component subunit alpha: pdhA, bkdA1; 2-oxoisovalerate dehydrogenase E1 component subunit beta: BW21_4135, bkdA2.
* Links Thiamin diphosphate + 4-Methyl-2-oxopentanoate and 3-Methyl-1-hydroxybutyl-ThPP. 4-Methyl-2-oxopentanoate + Thiamin diphosphate <=> 3-Methyl-1-hydroxybutyl-ThPP + CO2 (R07601, EC 1.2.4.4). Catalysed by 2-oxoisovalerate dehydrogenase E1 component subunit alpha: pdhA, bkdA1; 2-oxoisovalerate dehydrogenase E1 component subunit beta: BW21_4135, bkdA2.
* Links 3-Methyl-1-hydroxybutyl-ThPP + Enzyme N6-(lipoyl)lysine and Thiamin diphosphate + [Dihydrolipoyllysine-residue (2-methylpropanoyl)transferase] S-(3-methylbutanoyl)dihydrolipoyllysine. 3-Methyl-1-hydroxybutyl-ThPP + Enzyme N6-(lipoyl)lysine <=> [Dihydrolipoyllysine-residue (2-methylpropanoyl)transferase] S-(3-methylbutanoyl)dihydrolipoyllysine + Thiamin diphosphate (R07602, EC 1.2.4.4). Catalysed by 2-oxoisovalerate dehydrogenase E1 component subunit alpha: pdhA, bkdA1; 2-oxoisovalerate dehydrogenase E1 component subunit beta: BW21_4135, bkdA2.
* Links Thiamin diphosphate + (S)-3-Methyl-2-oxopentanoic acid and 2-Methyl-1-hydroxybutyl-ThPP. (S)-3-Methyl-2-oxopentanoic acid + Thiamin diphosphate <=> 2-Methyl-1-hydroxybutyl-ThPP + CO2 (R07603, EC 1.2.4.4). Catalysed by 2-oxoisovalerate dehydrogenase E1 component subunit alpha: pdhA, bkdA1; 2-oxoisovalerate dehydrogenase E1 component subunit beta: BW21_4135, bkdA2.
* Links 2-Methyl-1-hydroxybutyl-ThPP + Enzyme N6-(lipoyl)lysine and Thiamin diphosphate + [Dihydrolipoyllysine-residue (2-methylpropanoyl)transferase] S-(2-methylbutanoyl)dihydrolipoyllysine. 2-Methyl-1-hydroxybutyl-ThPP + Enzyme N6-(lipoyl)lysine <=> [Dihydrolipoyllysine-residue (2-methylpropanoyl)transferase] S-(2-methylbutanoyl)dihydrolipoyllysine + Thiamin diphosphate (R07604, EC 1.2.4.4). Catalysed by 2-oxoisovalerate dehydrogenase E1 component subunit alpha: pdhA, bkdA1; 2-oxoisovalerate dehydrogenase E1 component subunit beta: BW21_4135, bkdA2.
* [Dihydrolipoyllysine-residue succinyltransferase] S-glutaryldihydrolipoyllysine => Enzyme N6-(dihydrolipoyl)lysine + Glutaryl-CoA. Glutaryl-CoA + Enzyme N6-(dihydrolipoyl)lysine <=> CoA + [Dihydrolipoyllysine-residue succinyltransferase] S-glutaryldihydrolipoyllysine (R02571, EC 2.3.1.61). Catalysed by 2-oxoglutarate dehydrogenase E2 component (dihydrolipoamide succinyltransferase): sucB (BW21_2272).
* [Dihydrolipoyllysine-residue succinyltransferase] S-succinyldihydrolipoyllysine => Succinyl-CoA + Enzyme N6-(dihydrolipoyl)lysine. Succinyl-CoA + Enzyme N6-(dihydrolipoyl)lysine <=> CoA + [Dihydrolipoyllysine-residue succinyltransferase] S-succinyldihydrolipoyllysine (R02570, EC 2.3.1.61). Catalysed by 2-oxoglutarate dehydrogenase E2 component (dihydrolipoamide succinyltransferase): sucB.

The pathway described above: Lipoic acid metabolism - Burkholderia humptydooensis 2002721687
KEGG pathway bul00785
Class: Metabolism > Metabolism of cofactors and vitamins

## Modules complete in this genome
* Glycine cleavage system (M00621)
* Pyruvate oxidation, pyruvate => acetyl-CoA (M00307)
* Lipoic acid biosynthesis, plants and bacteria, octanoyl-ACP => dihydrolipoyl-E2/H (M00881)
